Glycine, serine and threonine metabolism in an organism or community that the file does not name
Subsystem of FSW8-bin-2 (celawson87/reverseEcology), a genome-scale metabolic model of an organism or community that the file does not name. It holds 20 reactions and 25 genes.
The model file names no subsystems; reactions are grouped by the subsystem or pathway that their identifiers have in BiGG, VMH, KEGG or MetaCyc, so a group may be only a fragment of its pathway.

reaction | equation | compartment | EC | gene rule | PMID
ATP:L-aspartate 4-phosphotransferase | ATP + L-Aspartate <-> ADP + 4-Phospho-L-aspartate | cytosol | 2.7.2.4 | FSW8-bin-2_CDS_2134 or FSW8-bin-2_CDS_1525 | -
L-Aspartate-4-semialdehyde:NADP+ oxidoreductase (phosphorylating) | NADPH + H+ + 4-Phospho-L-aspartate -> NADP + Phosphate + L-Aspartate4-semialdehyde | cytosol | 1.2.1.11 | FSW8-bin-2_CDS_2133 or FSW8-bin-2_CDS_2133 | -
L-Homoserine:NAD+ oxidoreductase | NAD + L-Homoserine <-> NADH + H+ + L-Aspartate4-semialdehyde | cytosol | 1.1.1.3 | FSW8-bin-2_CDS_1429 or FSW8-bin-2_CDS_1429 | -
L-Homoserine:NADP+ oxidoreductase | NADP + L-Homoserine <-> NADPH + H+ + L-Aspartate4-semialdehyde | cytosol | 1.1.1.3 | FSW8-bin-2_CDS_1429 or FSW8-bin-2_CDS_1429 | -
ATP:L-homoserine O-phosphotransferase | ATP + L-Homoserine <-> ADP + H+ + O-Phospho-L-homoserine | cytosol | 2.7.1.39 | FSW8-bin-2_CDS_1431 | -
O phospho L homoserine phosphate lyase adding waterL threonine forming | H2O + O-Phospho-L-homoserine -> Phosphate + L-Threonine | cytosol | 4.2.3.1, 4.2.99.2 | FSW8-bin-2_CDS_1430 | -
L-Threonine:NAD+ oxidoreductase | NAD + L-Threonine <-> NADH + H+ + L-2-Amino-acetoacetate | cytosol | 1.1.1.103 | FSW8-bin-2_CDS_2064 or FSW8-bin-2_CDS_2064 | -
Acetyl CoA glycine C acetyltransferase | Acetyl-CoA + Glycine <-> CoA + L-2-Amino-acetoacetate | cytosol | 2.3.1.29 | FSW8-bin-2_CDS_2063 | -
L threonine acetaldehyde lyase glycine forming | L-Threonine <-> Glycine + Acetaldehyde | cytosol | 4.1.2.5 | FSW8-bin-2_CDS_1630 | -
5,10-Methylenetetrahydrofolate:glycine hydroxymethyltransferase | H2O + Glycine + 5-10-Methylenetetrahydrofolate <-> L-Serine + Tetrahydrofolate | cytosol | 2.1.2.1 | FSW8-bin-2_CDS_1999 | -
L serine hydro lyase adding 1 C indol 3 ylglycerol 3 phosphate L tryptophan and glyceraldehyde 3 phosphate forming | L-Serine + Indoleglycerol phosphate -> H2O + L-Tryptophan + Glyceraldehyde3-phosphate | cytosol | 4.2.1.20 | FSW8-bin-2_CDS_1578 and FSW8-bin-2_CDS_1579 | -
S aminomethyldihydrolipoylprotein 6S tetrahydrofolate aminomethyltransferase ammonia forming | Tetrahydrofolate + S-Aminomethyldihydrolipoylprotein -> NH3 + 5-10-Methylenetetrahydrofolate + Dihydrolipolprotein | cytosol | 2.1.2.10 | (FSW8-bin-2_CDS_2357 and FSW8-bin-2_CDS_2251) or FSW8-bin-2_CDS_2502 | -
dihydrolipoylprotein:NAD+ oxidoreductase | NAD + Dihydrolipolprotein <-> NADH + H+ + Lipoylprotein | cytosol | 1.8.1.4 | (FSW8-bin-2_CDS_2256 and FSW8-bin-2_CDS_2251) or FSW8-bin-2_CDS_2251 | -
glycine lipoylprotein oxidoreductase decarboxylating and acceptor aminomethylating | Glycine + H+ + Lipoylprotein -> CO2 + S-Aminomethyldihydrolipoylprotein | cytosol | 1.4.4.2 | FSW8-bin-2_CDS_2256 | -
L-Arginine:glycine amidinotransferase | Glycine + L-Arginine <-> Ornithine + Glycocyamine | cytosol | 2.1.4.1 | FSW8-bin-2_CDS_1547 | -
O phospho L serine phosphohydrolase | H2O + phosphoserine -> Phosphate + L-Serine | cytosol | 3.1.3.3 | FSW8-bin-2_CDS_1758 or FSW8-bin-2_CDS_2279 | -
rxn12191 | NADP + Choline <-> NADPH + H+ + Betaine aldehyde | cytosol | 1.1.1.-, 1.1.1.1 | FSW8-bin-2_CDS_1811 or FSW8-bin-2_CDS_2274 | -
choline dehydrogenase | NAD + Choline <-> NADH + H+ + Betaine aldehyde | cytosol | 1.1.1.1 | FSW8-bin-2_CDS_1811 or FSW8-bin-2_CDS_2274 | -
3-Phospho-D-glycerate:NAD+ 2-oxidoreductase | NAD + 3-Phosphoglycerate <-> NADH + H+ + 3-Phosphonooxypyruvate | cytosol | 1.1.1.95 | FSW8-bin-2_CDS_2206 or FSW8-bin-2_CDS_1951 or FSW8-bin-2_CDS_2209 | -
3-Phosphoserine:2-oxoglutarate aminotransferase | 2-Oxoglutarate + phosphoserine <-> L-Glutamate + 3-Phosphonooxypyruvate | cytosol | 2.6.1.52 | FSW8-bin-2_CDS_2615 | -